One subsystem of 227945.7 (emmamglass/ProbioticsAndWomensHealth), a genome-scale metabolic model of Lactobacillus ultunensis: 11 reactions and 4 genes.
The model file names no subsystems; reactions are grouped by the subsystem or pathway that their identifiers have in BiGG, VMH, KEGG or MetaCyc, so a group may be only a fragment of its pathway.
The model names genes by KEGG entries, such as agg:C1N71_08175. These are probably homologs, not this organism's own genes.

reaction | equation | compartment | EC | gene rule | PMID
3-Hydroxy-2-methylpropanoate:NAD+ oxidoreductase | (2R)-3-hydroxy-2-methylpropanoate + NAD ⇌ (2S)-2-methyl-3-oxopropanoate + NADH + H+ | cytosol | 1.1.1.31, 1.1.1.35 | agg:C1N71_08175 | -
Valine Transaminase | L-Valine + 2-Oxoglutarate ⇌ L-Glutamate + 3-Methyl-2-oxobutanoate | cytosol | 2.6.1.42, 2.6.1.6 | lam:LA2_07530 | -
Isoleucine Transaminase | L-Isoleucine + 2-Oxoglutarate ⇌ L-Glutamate + 3MOP | cytosol | 2.6.1.42 | lam:LA2_07530 | -
BRANCHED-CHAINAMINOTRANSFERLEU-RXN | L-Leucine + 2-Oxoglutarate ⇌ L-Glutamate + 4MOP | cytosol | 2.6.1.42, 2.6.1.6, 2.6.1.67 | lam:LA2_07530 | -
3-methyl-2-oxobutanoate dehydrogenase, 4-Methyl-2-oxopentanoate transforming | 4MOP + TPP + H+ ⇌ 3-Methyl-1-hydroxybutyl-TPP + CO2 | cytosol | 1.2.4.4 | ara:Arad_3395 | -
3-methyl-2-oxobutanoate dehydrogenase, 3-Methyl-2-oxopentanoate transforming | 3MOP + TPP + H+ ⇌ 2-Methyl-1-hydroxybutyl-TPP + CO2 | cytosol | 1.2.4.4 | ara:Arad_3395 | -
3-methyl-2-oxobutanoate dehydrogenase | TPP + H+ + 3-Methyl-2-oxobutanoate ⇌ CO2 + 2-Methyl-1-hydroxypropyl-TPP | cytosol | 1.2.4.4 | ara:Arad_3395 | -
3-methyl-2-oxobutanoate dehydrogenase, 2-Methyl-1-hydroxypropyl-ThPP transforming | 2-Methyl-1-hydroxypropyl-TPP + Lipoamide ⇌ TPP + S-(2-Methylpropionyl)-dihydrolipoamide | cytosol | 1.2.4.4 | ara:Arad_3395 | -
(S)-3-Hydroxyisobutyryl-CoA hydro-lyase | Methacrylyl-CoA + H2O ⇌ (S)-3-Hydroxyisobutyryl-CoA | cytosol | 4.2.1.17 | dex:HWD60_13890 | -
Enoyl-Coa Hydratase, 3-Hydroxyisovaleryl-Coa Forming | Dimethylacryloyl-CoA + H2O ⇌ 3-Hydroxyisovaleryl-CoA | cytosol | 4.2.1.17 | dex:HWD60_13890 | -
Unsaturated Acyl-Coa Hydratase | 2-methyl-3-hydroxy-butyryl-CoA ⇌ Tiglyl-CoA + H2O | cytosol | 4.2.1.17 | dex:HWD60_13890 | -

Subsystem: Valine, leucine and isoleucine degradation